A KEGG organism pathway
Organism: Wolbachia endosymbiont of Onchocerca ochengi (Prokaryotes > Bacteria > Alphaproteobacteria > Wolbachia)
Projected from a reference pathway through KEGG orthologs, so not all of it need apply to this organism.

Reaction sequence 1
1. ADP => dADP. dADP + Thioredoxin disulfide + H2O <=> Thioredoxin + ADP (R02017, EC 1.17.4.1). Catalysed by ribonucleoside-diphosphate reductase alpha chain: wOo_00940; ribonucleoside-diphosphate reductase beta chain: wOo_02550.
2. dADP <=> dATP. ATP + dADP <=> ADP + dATP (R01137, EC 2.7.4.6). Catalysed by nucleoside-diphosphate kinase: wOo_06530.
3. New starting compound: GDP => dGDP. dGDP + Thioredoxin disulfide + H2O <=> GDP + Thioredoxin (R02019, EC 1.17.4.1). Catalysed by ribonucleoside-diphosphate reductase alpha chain: wOo_00940; ribonucleoside-diphosphate reductase beta chain: wOo_02550.
4. dGDP <=> dGTP. ATP + dGDP <=> ADP + dGTP (R01857, EC 2.7.4.6). Catalysed by nucleoside-diphosphate kinase: wOo_06530.
5. New starting compound: CDP => dCDP. dCDP + Thioredoxin disulfide + H2O <=> Thioredoxin + CDP (R02024, EC 1.17.4.1). Catalysed by ribonucleoside-diphosphate reductase alpha chain: wOo_00940; ribonucleoside-diphosphate reductase beta chain: wOo_02550.
6. dCDP <=> dCTP. ATP + dCDP <=> ADP + dCTP (R02326, EC 2.7.4.6). Catalysed by nucleoside-diphosphate kinase: wOo_06530.
7. New starting compound: UDP <=> dUDP. dUDP + Thioredoxin disulfide + H2O <=> Thioredoxin + UDP (R02018, EC 1.17.4.1). Catalysed by ribonucleoside-diphosphate reductase alpha chain: wOo_00940; ribonucleoside-diphosphate reductase beta chain: wOo_02550.
8. dUDP <=> dUTP. ATP + dUDP <=> ADP + dUTP (R02331, EC 2.7.4.6). Catalysed by nucleoside-diphosphate kinase: wOo_06530.

Reaction sequence 2
1. UDP <=> dUDP. Reaction R02018 (wOo_00940, wOo_02550), as in step 7 of reaction sequence 1.
2. dUDP <=> dUTP. Reaction R02331 (wOo_06530), as in step 8 of reaction sequence 1.
3. dUTP => dUMP. dUTP + H2O <=> dUMP + Diphosphate (R02100, EC 3.6.1.23). Catalysed by dUTP diphosphatase: wOo_05310.
4. dUMP => dTMP. 5,10-Methylenetetrahydrofolate + dUMP + NADPH + H+ <=> Tetrahydrofolate + dTMP + NADP+ (R06613, EC 2.1.1.148). Catalysed by thymidylate synthase (FAD): wOo_03250.
5. dTMP => dTDP. ATP + dTMP <=> ADP + dTDP (R02094, EC 2.7.4.9). Catalysed by dTMP kinase: wOo_03380.
6. dTDP <=> dTTP. ATP + dTDP <=> ADP + dTTP (R02093, EC 2.7.4.6). Catalysed by nucleoside-diphosphate kinase: wOo_06530.

Reaction sequence 3
1. IMP => Xanthosine 5'-phosphate. IMP + NAD+ + H2O <=> Xanthosine 5'-phosphate + NADH + H+ (R01130, EC 1.1.1.205). Catalysed by IMP dehydrogenase: wOo_00350.
2. Xanthosine 5'-phosphate => GMP. ATP + Xanthosine 5'-phosphate + Ammonia <=> AMP + Diphosphate + GMP (R01230, EC 6.3.5.2). Catalysed by GMP synthase (glutamine-hydrolysing): wOo_04550. Alternatively: ATP + Xanthosine 5'-phosphate + L-Glutamine + H2O <=> AMP + Diphosphate + GMP + L-Glutamate (R01231, EC 6.3.5.2). Catalysed by GMP synthase (glutamine-hydrolysing): wOo_04550.
3. GMP <=> GDP. ATP + GMP <=> ADP + GDP (R00332, EC 2.7.4.8). Catalysed by guanylate kinase: wOo_00170.
4. GDP <=> GTP. ATP + GDP <=> ADP + GTP (R00330, EC 2.7.4.6). Catalysed by nucleoside-diphosphate kinase: wOo_06530.

Reaction sequence 4
1. UMP <=> UDP. ATP + UMP <=> ADP + UDP (R00158, EC 2.7.4.22). Catalysed by uridylate kinase: wOo_09950.
2. UDP <=> UTP. ATP + UDP <=> ADP + UTP (R00156, EC 2.7.4.6). Catalysed by nucleoside-diphosphate kinase: wOo_06530.
3. UTP => CTP. ATP + UTP + Ammonia <=> ADP + Orthophosphate + CTP (R00571, EC 6.3.4.2). Catalysed by CTP synthase: wOo_08810. Alternatively: ATP + UTP + L-Glutamine + H2O <=> ADP + Orthophosphate + CTP + L-Glutamate (R00573, EC 6.3.4.2). Catalysed by CTP synthase: wOo_08810.
4. CTP <=> CDP. ATP + CDP <=> ADP + CTP (R00570, EC 2.7.4.6). Catalysed by nucleoside-diphosphate kinase: wOo_06530.

Reaction sequence 5
1. IMP => N6-(1,2-Dicarboxyethyl)-AMP. GTP + IMP + L-Aspartate <=> GDP + Orthophosphate + N6-(1,2-Dicarboxyethyl)-AMP (R01135, EC 6.3.4.4). Catalysed by adenylosuccinate synthase: wOo_09640.
2. N6-(1,2-Dicarboxyethyl)-AMP => AMP. N6-(1,2-Dicarboxyethyl)-AMP <=> Fumarate + AMP (R01083, EC 4.3.2.2). Catalysed by adenylosuccinate lyase: wOo_09130.
3. AMP <=> ADP. ATP + AMP <=> 2 ADP (R00127, EC 2.7.4.3). Catalysed by adenylate kinase: wOo_10270.
4. ADP <=> ATP. ATP + NDP <=> ADP + Nucleoside triphosphate (R00331, EC 2.7.4.6). Catalysed by nucleoside-diphosphate kinase: wOo_06530.

Further reactions
IMP => Inosine. IMP + H2O <=> Inosine + Orthophosphate (R01126, EC 3.1.3.5). Catalysed by 5'/3'-nucleotidase: wOo_06930.
AMP => Adenosine. AMP + H2O <=> Adenosine + Orthophosphate (R00183, EC 3.1.3.5). Catalysed by 5'/3'-nucleotidase: wOo_06930.
GMP => Guanosine. GMP + H2O <=> Guanosine + Orthophosphate (R01227, EC 3.1.3.5). Catalysed by 5'/3'-nucleotidase: wOo_06930.
dGTP => Deoxyguanosine. dGTP + H2O <=> Deoxyguanosine + Triphosphate (R01856, EC 3.1.5.1). Catalysed by dGTPase: wOo_07920.
dGMP => Deoxyguanosine. dGMP + H2O <=> Deoxyguanosine + Orthophosphate (R01968, EC 3.1.3.5). Catalysed by 5'/3'-nucleotidase: wOo_06930.
dGMP <=> dGDP. ATP + dGMP <=> ADP + dGDP (R02090, EC 2.7.4.8). Catalysed by guanylate kinase: wOo_00170.
UMP => Uridine. UMP + H2O <=> Uridine + Orthophosphate (R00963, EC 3.1.3.5). Catalysed by 5'/3'-nucleotidase: wOo_06930.
CMP => Cytidine. CMP + H2O <=> Cytidine + Orthophosphate (R00511, EC 3.1.3.5). Catalysed by 5'/3'-nucleotidase: wOo_06930.
dUMP => dUDP. ATP + dUMP <=> ADP + dUDP (R02098, EC 2.7.4.9). Catalysed by dTMP kinase: wOo_03380.
dUMP => Deoxyuridine. dUMP + H2O <=> Deoxyuridine + Orthophosphate (R02102, EC 3.1.3.5). Catalysed by 5'/3'-nucleotidase: wOo_06930.
dCMP => Deoxycytidine. dCMP + H2O <=> Deoxycytidine + Orthophosphate (R01664, EC 3.1.3.5). Catalysed by 5'/3'-nucleotidase: wOo_06930.
dCTP => dUTP. dCTP + H2O <=> dUTP + Ammonia (R02325, EC 3.5.4.13). Catalysed by dCTP deaminase: wOo_06050.
dTMP => Thymidine. dTMP + H2O <=> Thymidine + Orthophosphate (R01569, EC 3.1.3.5). Catalysed by 5'/3'-nucleotidase: wOo_06930.
dTTP => dTMP. dTTP + H2O <=> dTMP + Diphosphate (R11323, EC 3.6.1.-). Catalysed by nucleoside triphosphate pyrophosphatase: wOo_07200.
Xanthosine 5'-phosphate => Xanthosine. Xanthosine 5'-phosphate + H2O <=> Xanthosine + Orthophosphate (R02719, EC 3.1.3.5). Catalysed by 5'/3'-nucleotidase: wOo_06930.
UTP => UMP. UTP + H2O <=> UMP + Diphosphate (R00662, EC 3.6.1.-). Catalysed by nucleoside triphosphate pyrophosphatase: wOo_07200.
CTP => CMP. CTP + H2O <=> CMP + Diphosphate (R00515, EC 3.6.1.-). Catalysed by nucleoside triphosphate pyrophosphatase: wOo_07200.
dIDP <=> dITP. ATP + dIDP <=> ADP + dITP (R03530, EC 2.7.4.6). Catalysed by nucleoside-diphosphate kinase: wOo_06530.
2'-Deoxyinosine 5'-phosphate => Deoxyinosine. 2'-Deoxyinosine 5'-phosphate + H2O <=> Deoxyinosine + Orthophosphate (R12958, EC 3.1.3.5). Catalysed by 5'/3'-nucleotidase: wOo_06930.
IDP <=> ITP. ATP + IDP <=> ADP + ITP (R00722, EC 2.7.4.6). Catalysed by nucleoside-diphosphate kinase: wOo_06530.
dAMP <=> dADP. ATP + dAMP <=> ADP + dADP (R01547, EC 2.7.4.3). Catalysed by adenylate kinase: wOo_10270.
dAMP => Deoxyadenosine. dAMP + H2O <=> Deoxyadenosine + Orthophosphate (R02088, EC 3.1.3.5). Catalysed by 5'/3'-nucleotidase: wOo_06930.

This pathway is Nucleotide metabolism - Wolbachia endosymbiont of Onchocerca ochengi.
KEGG pathway woo01232
Class: Pathway map

Modules complete in this genome
Adenine ribonucleotide biosynthesis, IMP => ADP,ATP (M00049)
Guanine ribonucleotide biosynthesis, IMP => GDP,GTP (M00050)
Pyrimidine ribonucleotide biosynthesis, UMP => UDP/UTP,CDP/CTP (M00052)
Deoxyribonucleotide biosynthesis, ADP/GDP/CDP/UDP => dATP/dGTP/dCTP/dUTP (M00053)
Pyrimidine deoxyribonucleotide biosynthesis, UDP => dTTP (M00938)
